A KEGG organism pathway
Organism: Priestia megaterium DSM 319 (Prokaryotes > Bacteria > Bacilli > Priestia)
The steps and any description are KEGG's general ones. This genome's genes are matched to them by orthology.

Reaction sequence 1
Step 1: 5-(2-Hydroxyethyl)-4-methylthiazole => 4-Methyl-5-(2-phosphooxyethyl)thiazole. ATP + 5-(2-Hydroxyethyl)-4-methylthiazole <=> ADP + 4-Methyl-5-(2-phosphooxyethyl)thiazole (R04448, EC 2.7.1.50). Catalysed by hydroxyethylthiazole kinase: thiM (BMD_2115).
Step 2: New starting compound: 4-Amino-5-hydroxymethyl-2-methylpyrimidine => 4-Amino-2-methyl-5-(phosphooxymethyl)pyrimidine. ATP + 4-Amino-5-hydroxymethyl-2-methylpyrimidine <=> ADP + 4-Amino-2-methyl-5-(phosphooxymethyl)pyrimidine (R03471, EC 2.7.1.49). Catalysed by hydroxymethylpyrimidine/phosphomethylpyrimidine kinase: thiD (BMD_0556).
Step 3: 4-Amino-2-methyl-5-(phosphooxymethyl)pyrimidine => 4-Amino-5-hydroxymethyl-2-methylpyrimidine diphosphate. ATP + 4-Amino-2-methyl-5-(phosphooxymethyl)pyrimidine <=> ADP + 4-Amino-5-hydroxymethyl-2-methylpyrimidine diphosphate (R04509, EC 2.7.4.7). Catalysed by hydroxymethylpyrimidine/phosphomethylpyrimidine kinase: thiD.
Step 4: 4-Amino-5-hydroxymethyl-2-methylpyrimidine diphosphate + 4-Methyl-5-(2-phosphooxyethyl)thiazole => Thiamin monophosphate. 4-Amino-5-hydroxymethyl-2-methylpyrimidine diphosphate + 4-Methyl-5-(2-phosphooxyethyl)thiazole <=> Diphosphate + Thiamin monophosphate (R03223, EC 2.5.1.3). Catalysed by thiamine-phosphate pyrophosphorylase: thiE (BMD_2116).

Reaction sequence 2 (genes listed for only part of it)
Step 1: Sulfur-carrier protein => Adenylyl-[sulfur-carrier protein]. Sulfur-carrier protein + ATP <=> Adenylyl-[sulfur-carrier protein] + Diphosphate (R07459, EC 2.7.7.73). Catalysed by sulfur carrier protein ThiS adenylyltransferase: thiF (BMD_0555).
Step 2: Adenylyl-[sulfur-carrier protein] => Thiocarboxy-[sulfur-carrier protein]. [Enzyme]-S-sulfanylcysteine + Adenylyl-[sulfur-carrier protein] + Reduced acceptor <=> AMP + Thiocarboxy-[sulfur-carrier protein] + [Enzyme]-cysteine + Acceptor (R07461, EC 2.8.1.4). Catalysed by tRNA uracil 4-sulfurtransferase: thiI (BMD_4789).
Step 3: New starting compound: Glycine => Iminoglycine. Glycine + Oxygen <=> Iminoglycine + Hydrogen peroxide (R07463, EC 1.4.3.19). Catalysed by glycine oxidase: thiO (BMD_0552).
Step 4: 1-Deoxy-D-xylulose 5-phosphate + Iminoglycine + Thiocarboxy-[sulfur-carrier protein] => 2-[(2R,5Z)-2-Carboxy-4-methylthiazol-5(2H)-ylidene]ethyl phosphate. 1-Deoxy-D-xylulose 5-phosphate + Iminoglycine + Thiocarboxy-[sulfur-carrier protein] <=> 2-[(2R,5Z)-2-Carboxy-4-methylthiazol-5(2H)-ylidene]ethyl phosphate + Sulfur-carrier protein + 2 H2O (R10247, EC 2.8.1.10). Catalysed by thiazole synthase: thiG (BMD_0554).
Step 5: 2-[(2R,5Z)-2-Carboxy-4-methylthiazol-5(2H)-ylidene]ethyl phosphate <=> 2-(2-Carboxy-4-methylthiazol-5-yl)ethyl phosphate (R09977, EC 5.3.99.10). Catalysed by thiazole tautomerase (transcriptional regulator TenI): BMD_0551.
Step 6: New starting compound: Aminoimidazole ribotide => 4-Amino-2-methyl-5-(phosphooxymethyl)pyrimidine. Aminoimidazole ribotide + S-Adenosyl-L-methionine <=> 4-Amino-2-methyl-5-(phosphooxymethyl)pyrimidine + 5'-Deoxyadenosine + L-Methionine + Formate + CO (R03472, EC 4.1.99.17). Catalysed by phosphomethylpyrimidine synthase: thiC (BMD_0450).
Step 7: 4-Amino-2-methyl-5-(phosphooxymethyl)pyrimidine => 4-Amino-5-hydroxymethyl-2-methylpyrimidine diphosphate. Reaction R04509 (thiD), as in step 3 of reaction sequence 1.
Step 8: 4-Amino-5-hydroxymethyl-2-methylpyrimidine diphosphate + 2-(2-Carboxy-4-methylthiazol-5-yl)ethyl phosphate => Thiamin monophosphate. 4-Amino-5-hydroxymethyl-2-methylpyrimidine diphosphate + 2-(2-Carboxy-4-methylthiazol-5-yl)ethyl phosphate <=> Thiamin monophosphate + Diphosphate + CO2 (R10712, EC 2.5.1.3). Catalysed by thiamine-phosphate pyrophosphorylase: thiE.
Step 9: Thiamin monophosphate => Thiamin diphosphate. Reaction R00617. No gene is listed for this step.

Further reactions
* Thiamin monophosphate => Thiamine. Thiamin monophosphate + H2O <=> Thiamine + Orthophosphate (R02135, EC 3.1.3.1, 3.1.3.100). Catalysed by alkaline phosphatase: BMD_1205, BMD_1496; ribosome biogenesis GTPase / thiamine phosphate phosphatase: rsgA (BMD_4221).
* Thiamine => Thiamin diphosphate. ATP + Thiamine <=> AMP + Thiamin diphosphate (R00619, EC 2.7.6.2). Catalysed by thiamine pyrophosphokinase: thiN (BMD_4219).
* Thiamin diphosphate => Thiamin monophosphate. Thiamin diphosphate + H2O <=> Thiamin monophosphate + Orthophosphate (R00615, EC 3.6.1.-). Catalysed by ribosome biogenesis GTPase / thiamine phosphate phosphatase: rsgA.
* Thiamin diphosphate => Thiamin triphosphate. Thiamin diphosphate + ADP <=> Thiamin triphosphate + AMP (R11319, EC 2.7.4.3). Catalysed by adenylate kinase: adk (BMD_0155).
* Thiamine => 4-Amino-5-hydroxymethyl-2-methylpyrimidine + 5-(2-Hydroxyethyl)-4-methylthiazole. Thiamine + H2O <=> 4-Amino-5-hydroxymethyl-2-methylpyrimidine + 5-(2-Hydroxyethyl)-4-methylthiazole + H+ (R02133, EC 3.5.99.2). Catalysed by thiaminase (transcriptional activator TenA): BMD_0885, BMD_2097.
* N-Formyl-4-amino-5-aminomethyl-2-methylpyrimidine => 4-Amino-5-aminomethyl-2-methylpyrimidine. N-Formyl-4-amino-5-aminomethyl-2-methylpyrimidine + H2O <=> 4-Amino-5-aminomethyl-2-methylpyrimidine + Formate (R11313, EC 3.5.1.-). Catalysed by formylaminopyrimidine deformylase: BMD_0884.
* 4-Amino-5-aminomethyl-2-methylpyrimidine => 4-Amino-5-hydroxymethyl-2-methylpyrimidine. 4-Amino-5-aminomethyl-2-methylpyrimidine + H2O <=> 4-Amino-5-hydroxymethyl-2-methylpyrimidine + Ammonia (R09993, EC 3.5.99.2). Catalysed by thiaminase (transcriptional activator TenA): BMD_0885, BMD_2097.
* D-Glyceraldehyde 3-phosphate + Pyruvate => 1-Deoxy-D-xylulose 5-phosphate. Pyruvate + D-Glyceraldehyde 3-phosphate <=> 1-Deoxy-D-xylulose 5-phosphate + CO2 (R05636, EC 2.2.1.7). Catalysed by 1-deoxy-D-xylulose-5-phosphate synthase: dxs (BMD_4441).
* [Enzyme]-cysteine + L-Cysteine => [Enzyme]-S-sulfanylcysteine. [Enzyme]-cysteine + L-Cysteine <=> [Enzyme]-S-sulfanylcysteine + L-Alanine (R07460, EC 2.8.1.7). Catalysed by cysteine desulfurase: BMD_2770, iscS (BMD_4605), nifS (BMD_4639), iscS (BMD_4790).

Name of this pathway: Thiamine metabolism - Priestia megaterium DSM 319
KEGG pathway bmd00730
Class: Metabolism > Metabolism of cofactors and vitamins

Modules complete in this genome
* Thiamine salvage pathway, HMP/HET => TMP (M00899)
